A KEGG organism pathway
Organism: Shewanella sp. W3-18-1 (Prokaryotes > Bacteria > other Gammaproteobacteria > Shewanella)
Derived from the reference map by orthology, which does not show that the pathway is active here.

Interactions and regulation (reference wiring, genes placed by orthology)
* Key: -> activation, -| inhibition, => induced expression, =| repressed expression, --- binding, -+- dissociation, ..> indirect effect, -/- lost interaction, ... state change.
* Sputw3181_1447 [cheA] -> Sputw3181_1445 [cheY]/Sputw3181_0617 [cheY]; Sputw3181_1448 [cheB]; Sputw3181_1515 [cheV] group (Sputw3181_1515 [cheV], Sputw3181_1689 [cheV], Sputw3181_1404 [cheV], Sputw3181_1214 [cheV]) (phosphorylation)
* Sputw3181_1448 [cheB] -> Sputw3181_3145 [mcp] group (Sputw3181_3145 [mcp], Sputw3181_2661 [mcp], Sputw3181_1370 [mcp], Sputw3181_0241 [mcp], Sputw3181_0230 [mcp], Sputw3181_0743 [mcp], Sputw3181_0893 [mcp], Sputw3181_0930 [mcp], Sputw3181_0978 [mcp], Sputw3181_1289 [mcp], Sputw3181_1890 [mcp], Sputw3181_1896 [mcp], Sputw3181_2040 [mcp], Sputw3181_2182 [mcp], Sputw3181_1661 [mcp], Sputw3181_1958 [mcp], Sputw3181_1586 [mcp], Sputw3181_2674 [mcp], Sputw3181_3061 [mcp], Sputw3181_3181 [mcp], Sputw3181_3251 [mcp], Sputw3181_3379 [mcp], Sputw3181_3502 [mcp], Sputw3181_3513 [mcp], Sputw3181_3551 [mcp], Sputw3181_3885 [mcp], Sputw3181_3657 [mcp]); Sputw3181_0647 [aer] group (Sputw3181_0647 [aer], Sputw3181_0835 [aer], Sputw3181_2968 [aer], Sputw3181_1286 [aer]) (demethylation, inhibition)
* Sputw3181_0647 [aer] group -> the complex of Sputw3181_1451 [cheW]/Sputw3181_1452 [cheW] + Sputw3181_1447 [cheA]
* Sputw3181_3145 [mcp] group -> the complex of Sputw3181_1451 [cheW]/Sputw3181_1452 [cheW] + Sputw3181_1447 [cheA]
* Sputw3181_1445 [cheY]/Sputw3181_0617 [cheY] ..> the complex of Sputw3181_1435 [fliN]/Sputw3181_0459 [fliN] + Sputw3181_1434 [fliM] + Sputw3181_0464 [fliG]/Sputw3181_1428 [fliG]
* the complex of Sputw3181_1435 [fliN]/Sputw3181_0459 [fliN] + Sputw3181_1434 [fliM] + Sputw3181_0464 [fliG]/Sputw3181_1428 [fliG] ..> the complex of Sputw3181_2828 [motA]/Sputw3181_0491 [motA] + Sputw3181_2827 [motB]/Sputw3181_0492 [motB]
* Sputw3181_1405 [cheR] -> Sputw3181_3145 [mcp] group; Sputw3181_0647 [aer] group (methylation, inhibition)
* Sputw3181_1446 [cheZ] -| Sputw3181_1445 [cheY]/Sputw3181_0617 [cheY] (dephosphorylation)
* Sputw3181_3415 [cheX] -| Sputw3181_1445 [cheY]/Sputw3181_0617 [cheY] (dephosphorylation)
* Sputw3181_1435 [fliN]/Sputw3181_0459 [fliN] -| Sputw3181_1445 [cheY]/Sputw3181_0617 [cheY] (dephosphorylation)

Genes
* Sputw3181_3145: methyl-accepting chemotaxis sensory transducer [K03406]
* Sputw3181_2661: methyl-accepting chemotaxis sensory transducer [K03406]
* Sputw3181_1370: methyl-accepting chemotaxis sensory transducer [K03406]
* Sputw3181_0241: methyl-accepting chemotaxis sensory transducer [K03406]
* Sputw3181_0230: methyl-accepting chemotaxis sensory transducer [K03406]
* Sputw3181_0743: methyl-accepting chemotaxis sensory transducer [K03406]
* Sputw3181_0893: methyl-accepting chemotaxis sensory transducer [K03406]
* Sputw3181_0930: methyl-accepting chemotaxis sensory transducer [K03406]
* Sputw3181_0978: methyl-accepting chemotaxis sensory transducer [K03406]
* Sputw3181_1289: methyl-accepting chemotaxis sensory transducer [K03406]
* Sputw3181_1890: methyl-accepting chemotaxis sensory transducer [K03406]
* Sputw3181_1896: methyl-accepting chemotaxis sensory transducer [K03406]
* Sputw3181_2040: methyl-accepting chemotaxis sensory transducer [K03406]
* Sputw3181_2182: methyl-accepting chemotaxis sensory transducer [K03406]
* Sputw3181_1661: methyl-accepting chemotaxis sensory transducer [K03406]
* Sputw3181_1958: methyl-accepting chemotaxis sensory transducer [K03406]
* Sputw3181_1586: methyl-accepting chemotaxis sensory transducer [K03406]
* Sputw3181_2674: methyl-accepting chemotaxis sensory transducer [K03406]
* Sputw3181_3061: methyl-accepting chemotaxis sensory transducer [K03406]
* Sputw3181_3181: methyl-accepting chemotaxis sensory transducer [K03406]
* Sputw3181_3251: methyl-accepting chemotaxis sensory transducer [K03406]
* Sputw3181_3379: methyl-accepting chemotaxis sensory transducer [K03406]
* Sputw3181_3502: methyl-accepting chemotaxis sensory transducer [K03406]
* Sputw3181_3513: methyl-accepting chemotaxis sensory transducer with Pas/Pac sensor [K03406]
* Sputw3181_3551: methyl-accepting chemotaxis sensory transducer [K03406]
* Sputw3181_3885: methyl-accepting chemotaxis sensory transducer [K03406]
* Sputw3181_3657: methyl-accepting chemotaxis sensory transducer [K03406]
* Sputw3181_0647: methyl-accepting chemotaxis sensory transducer with Pas/Pac sensor [K03776]
* Sputw3181_0835: methyl-accepting chemotaxis sensory transducer [K03776]
* Sputw3181_2968: methyl-accepting chemotaxis sensory transducer with Pas/Pac sensor [K03776]
* Sputw3181_1286: methyl-accepting chemotaxis sensory transducer with Pas/Pac sensor [K03776]
* Sputw3181_1447: CheA signal transduction histidine kinase [K03407; EC 2.7.13.3]
* Sputw3181_1451: CheW protein [K03408]
* Sputw3181_1452: CheW protein [K03408]
* Sputw3181_1445: response regulator receiver protein [K03413]
* Sputw3181_0617: response regulator receiver protein [K03413]
* Sputw3181_1446: chemotaxis phosphatase, CheZ [K03414]
* Sputw3181_3415: putative chemotaxis protein CheX [K03409]
* Sputw3181_1448: response regulator receiver modulated CheB methylesterase [K03412; EC 3.1.1.61, 3.5.1.44]
* Sputw3181_1515: response regulator receiver modulated CheW protein [K03415]
* Sputw3181_1689: response regulator receiver modulated CheW protein [K03415]
* Sputw3181_1404: putative CheW protein [K03415]
* Sputw3181_1214: putative CheW protein [K03415]
* Sputw3181_1405: MCP methyltransferase, CheR-type [K00575; EC 2.1.1.80]
* Sputw3181_0464: flagellar motor switch protein FliG [K02410]
* Sputw3181_1428: flagellar motor switch protein FliG [K02410]
* Sputw3181_1434: flagellar motor switch protein FliM [K02416]
* Sputw3181_1435: flagellar motor switch protein FliN [K02417]
* Sputw3181_0459: flagellar motor switch protein FliN [K02417]
* Sputw3181_2828: MotA/TolQ/ExbB proton channel [K02556]
* Sputw3181_0491: MotA/TolQ/ExbB proton channel [K02556]
* Sputw3181_2827: OmpA/MotB domain protein [K02557]
* Sputw3181_0492: OmpA/MotB domain protein [K02557]

The pathway described above: Bacterial chemotaxis - Shewanella sp. W3-18-1
KEGG pathway shw02030
Class: Cellular Processes > Cell motility
